CoA synthesis in Brevibacillus agri 5 2
Subsystem of AGORA2 Brevibacillus agri 5 2, a genome-scale metabolic model of Brevibacillus agri 5 2, version 2.01. It holds 12 reactions and 13 genes.

reaction | equation | compartment | EC | gene rule | PMID
acyl-carrier protein synthase | apoprotein + CoA → acyl carrier protein + H+ + adenosine 3,5-bismonophosphate(4-) | cytosol | 2.7.8.7 | g.240096.CDS.2309 | -
ATP:Pantothenate 4-Phosphotransferase | ATP + pantetheine ⇌ ADP + H+ + Pantetheine 4-phosphate | cytosol | 2.7.1.33 | g.240096.CDS.4208 | -
Phosphopantetheine Adenylyltransferase (Ec 2.7.7.3) | ATP + H+ + Pantetheine 4-phosphate → Dephospho-CoA + Diphosphate | cytosol | - | g.240096.CDS.3750 or g.240096.CDS.4438 | -
Dephospho Coenzyme A Kinase | ATP + Dephospho-CoA → ADP + CoA + H+ | cytosol | 2.7.1.24 | g.240096.CDS.3250 | -
2 dehydropantoate formaldehyde lyase 3 methyl 2 oxobutanoate forming | 2-Dehydropantoate ⇌ 3-methyl-2-oxobutanoate + formaldehyde | cytosol | - | g.240096.CDS.1698 | -
3-methyl-2-oxobutanoate hydroxymethyltransferase | 3-methyl-2-oxobutanoate + H2O + 5,10-Methylenetetrahydrofolate → 2-Dehydropantoate + 5,6,7,8-Tetrahydrofolate | cytosol | 2.1.2.11 | g.240096.CDS.106 or g.240096.CDS.1698 | -
2 dehydropantoate 2 reductase | 2-Dehydropantoate + H+ + NADPH ⇌ NADP+ + (R)-Pantoate | cytosol | 1.1.1.169 | g.240096.CDS.978 or (g.240096.CDS.2481 or g.240096.CDS.2966) or (g.240096.CDS.2966 or g.240096.CDS.2481) | -
pantothenate synthase | beta-alanine + ATP + (R)-Pantoate → AMP + H+ + (R)-Pantothenate + Diphosphate | cytosol | 6.3.2.1 | g.240096.CDS.609 | -
Pantothenate Kinase | ATP + (R)-Pantothenate → D-4-Phosphopantothenate + ADP + H+ | cytosol | 2.7.1.33 | g.240096.CDS.5458 or g.240096.CDS.4208 or g.240096.CDS.4208 | -
Phosphopantothenate-Cysteine Ligase | D-4-Phosphopantothenate + ATP + L-cysteine → N-((R)-4-Phosphopantothenoyl)-L-cysteine + AMP + H+ + Diphosphate | cytosol | 6.3.2.-, 6.3.2.5 | g.240096.CDS.1097 | -
Phosphopantothenoylcysteine Decarboxylase | N-((R)-4-Phosphopantothenoyl)-L-cysteine + H+ → CO2 + Pantetheine 4-phosphate | cytosol | 4.1.1.36 | g.240096.CDS.1097 and g.240096.CDS.1097 | -
(R)-4-Phosphopantothenate:L-Cysteine Ligase Ec:6.3.2.5 | D-4-Phosphopantothenate + CTP + L-cysteine → N-((R)-4-Phosphopantothenoyl)-L-cysteine + CMP + H+ + Diphosphate | cytosol | 6.3.2.5 | g.240096.CDS.1097 | -

Genes: g.240096.CDS.1698, g.240096.CDS.2309, g.240096.CDS.3250, g.240096.CDS.978, g.240096.CDS.2481, g.240096.CDS.2966, g.240096.CDS.106, g.240096.CDS.609, g.240096.CDS.5458, g.240096.CDS.4208, g.240096.CDS.1097, g.240096.CDS.3750, g.240096.CDS.4438